Phosphonate and phosphinate metabolism in Lactiplantibacillus plantarum
Subsystem of Lactobacillus plantarum strain 8 PA 3 (Tjmoutinho/Lactobacillus), a genome-scale metabolic model of Lactiplantibacillus plantarum. It holds 3 reactions and 3 genes.
The model file names no subsystems; reactions are grouped by the subsystem or pathway that their identifiers have in BiGG, VMH, KEGG or MetaCyc, so a group may be only a fragment of its pathway.

reaction | equation | compartment | EC | gene rule | PMID
rxn02961_c: CTP:ethanolamine-phosphate cytidylyltransferase | CTP + Ciliatine <-> PPi + H+ + CMPciliatine | cytosol | 2.7.7.14 | 1590_._545_._peg_._299 | -
rxn02900_c: (2-Aminoethyl)phosphonate:pyruvate aminotransferase | Pyruvate + Ciliatine <-> L-Alanine + Phosphonoacetaldehyde | cytosol | 2.6.1.37 | 1590_._545_._peg_._1301 | -
rxn00537_c: 2-Phosphonoacetaldehyde phosphonohydrolase | H2O + Phosphonoacetaldehyde -> Phosphate + H+ + Acetaldehyde | cytosol | 3.11.1.1 | 1590_._545_._peg_._1300 | -